Pentose phosphate pathway in an organism or community that the file does not name
Subsystem of S30_minglc_871_04-11-2021 (andreas-wagner-uzh/community-assembly-2022), a genome-scale metabolic model of an organism or community that the file does not name. It holds 7 reactions.
The model file names no subsystems; reactions are grouped by the subsystem or pathway that their identifiers have in BiGG, VMH, KEGG or MetaCyc, so a group may be only a fragment of its pathway.

- H2O + Gluconolactone → glcn in the cytosol. D-Glucono-1,5-lactone lactonohydrolase, no gene assigned.
- deoxyribose-5-phosphate ⇌ Acetaldehyde + Glyceraldehyde3-phosphate in the cytosol. 2-Deoxy-D-ribose-5-phosphate acetaldehyde-lyase, no gene assigned.
- Glyceraldehyde3-phosphate + s7p ⇌ D-Erythrose4-phosphate + 6-O-phosphonato-beta-D-fructofuranose in the cytosol. Sedoheptulose-7-phosphate:D-glyceraldehyde-3-phosphate, no gene assigned.
- Glyceraldehyde3-phosphate + 6-O-phosphonato-beta-D-fructofuranose ⇌ D-Xylulose5-phosphate + D-Erythrose4-phosphate in the cytosol. D-Fructose 6-phosphate:D-glyceraldehyde-3-phosphate glycolaldehyde transferase, no gene assigned.
- Phosphate + D-Xylulose5-phosphate → H2O + Glyceraldehyde3-phosphate + actp in the cytosol. D-Xylulose 5-phosphate D-glyceraldehyde-3-phosphate-lyase, no gene assigned.
- Glyceraldehyde3-phosphate + s7p → ribose-5-phosphate + D-Xylulose5-phosphate in the cytosol. Sedoheptulose-7-phosphate:D-glyceraldehyde-3-phosphate, no gene assigned.
- ribose-5-phosphate → Ribose 1-phosphate in the cytosol. D-Ribose 1,5-phosphomutase, no gene assigned.